Fatty acid biosynthesis in Salmonella enterica subsp. enterica serovar Typhimurium str. 798
Subsystem of Path2Models BMID000000141244, a genome-scale metabolic model of Salmonella enterica subsp. enterica serovar Typhimurium str. 798. It holds 43 reactions and 14 genes.
The model assigns no subsystems; reactions are grouped by the KEGG pathway of their KEGG reaction, so a group may be only a fragment of its pathway. Arrows are two-way because the pipeline did not curate directions.

reaction | equation | compartment | EC | gene rule | PMID
R07765 | H(+) + NADH(2-) + (2E)-Octadecenoyl-[acp] ⇌ Octadecanoyl-[acyl-carrier protein] + NAD(+) | intracellular | 1.3.1.93 | UMN798_1788 | -
Hexadecanoyl-[acyl-carrier protein]:malonyl-CoA C-acyltransferase(decarboxylating, oxoacyl- and enoyl-reducing) | H(+) + NADH(2-) + trans-Hexadec-2-enoyl-[acp] ⇌ NAD(+) + palmitoyl-[acyl-carrier protein] | intracellular | 1.3.1.9, 2.3.1.86 | UMN798_1788 | -
R07762 | CO(2) + 3-Oxostearoyl-[acp] + holo-[acyl-carrier protein] ⇌ carboxyacetyl-[acyl-carrier protein] + palmitoyl-[acyl-carrier protein] | intracellular | 2.3.1.179, 2.3.1.199, 2.3.1.41 | UMN798_1244 or UMN798_2565 | -
Hexadecanoyl-[acyl-carrier protein:malonyl-CoA C-acyltransferase(decarboxylating, oxoacyl- and enoyl-reducing and thioester-hydrolysing) | H(+) + trans-Hexadec-2-enoyl-[acp] + NADPH ⇌ NADP(+) + palmitoyl-[acyl-carrier protein] | intracellular | 1.3.1.10, 2.3.1.85 | UMN798_1788 | -
R07763 | H(+) + 3-Oxostearoyl-[acp] + NADPH ⇌ 3-Hydroxyoctadecanoyl-[acp] + NADP(+) | intracellular | 1.1.1.100 | UMN798_1242 | -
R07764 | H2O + (2E)-Octadecenoyl-[acp] ⇌ 3-Hydroxyoctadecanoyl-[acp] | intracellular | 4.2.1.134 | UMN798_0248 | -
(3R)-3-Hydroxypalmitoyl-[acyl-carrier-protein]:NADP+ oxidoreductase | H(+) + 3-oxopalmitoyl-[acyl-carrier protein] + NADPH ⇌ (3R)-3-Hydroxypalmitoyl-[acyl-carrier protein] + NADP(+) | intracellular | 1.1.1.100, 2.3.1.85, 2.3.1.86 | UMN798_1242 | -
(3R)-3-Hydroxypalmitoyl-[acyl-carrier-protein] hydro-lyase | H2O + trans-Hexadec-2-enoyl-[acp] ⇌ (3R)-3-Hydroxypalmitoyl-[acyl-carrier protein] | intracellular | 2.3.1.85, 2.3.1.86, 4.2.1.59, 4.2.1.61 | UMN798_0248 or UMN798_1108 | -
(3R)-3-Hydroxytetradecanoyl-[acyl-carrier-protein]:NADP+ oxidoreductase | H(+) + 3-Oxotetradecanoyl-[acp] + NADPH ⇌ (3R)-3-Hydroxytetradecanoyl-[acyl-carrier protein] + NADP(+) | intracellular | 1.1.1.100, 2.3.1.85, 2.3.1.86 | UMN798_1242 | -
(3R)-3-Hydroxypalmitoyl-[acyl-carrier-protein] hydro-lyase | H2O + trans-Tetradec-2-enoyl-[acp] ⇌ (3R)-3-Hydroxytetradecanoyl-[acyl-carrier protein] | intracellular | 2.3.1.85, 2.3.1.86, 4.2.1.59, 4.2.1.61 | UMN798_0248 or UMN798_1108 | -
(3R)-3-Hydroxydodecanoyl-[acyl-carrier-protein]:NADP+ oxidoreductase | H(+) + 3-Oxododecanoyl-[acp] + NADPH ⇌ (R)-3-Hydroxydodecanoyl-[acp] + NADP(+) | intracellular | 1.1.1.100, 2.3.1.85, 2.3.1.86 | UMN798_1242 | -
(3R)-3-Hydroxybutanoyl-[acyl-carrier-protein] hydro-lyase | H2O + trans-Dodec-2-enoyl-[acp] ⇌ (R)-3-Hydroxydodecanoyl-[acp] | intracellular | 2.3.1.85, 2.3.1.86, 4.2.1.58, 4.2.1.59, 4.2.1.60, 4.2.1.61 | UMN798_0248 or UMN798_1108 | -
(3R)-3-Hydroxydecanoyl-[acyl-carrier-protein]:NADP+ oxidoreductase | H(+) + 3-Oxodecanoyl-[acp] + NADPH ⇌ (3R)-3-Hydroxydecanoyl-[acyl-carrier protein] + NADP(+) | intracellular | 1.1.1.100, 2.3.1.85, 2.3.1.86 | UMN798_1242 | -
(3R)-3-Hydroxybutanoyl-[acyl-carrier-protein] hydro-lyase | H2O + trans-Dec-2-enoyl-[acp] ⇌ (3R)-3-Hydroxydecanoyl-[acyl-carrier protein] | intracellular | 2.3.1.85, 2.3.1.86, 4.2.1.58, 4.2.1.59, 4.2.1.60, 4.2.1.61 | UMN798_0248 or UMN798_1108 | -
(3R)-3-Hydroxyoctanoyl-[acyl-carrier-protein]:NADP+ oxidoreductase | H(+) + 3-Oxooctanoyl-[acp] + NADPH ⇌ (3R)-3-Hydroxyoctanoyl-[acyl-carrier protein] + NADP(+) | intracellular | 1.1.1.100, 2.3.1.85, 2.3.1.86 | UMN798_1242 | -
(3R)-3-Hydroxybutanoyl-[acyl-carrier-protein] hydro-lyase | H2O + trans-Oct-2-enoyl-[acp] ⇌ (3R)-3-Hydroxyoctanoyl-[acyl-carrier protein] | intracellular | 2.3.1.85, 2.3.1.86, 4.2.1.58, 4.2.1.59, 4.2.1.61 | UMN798_0248 or UMN798_1108 | -
(3R)-3-Hydroxyhexanoyl-[acyl-carrier-protein]:NADP+ oxidoreductase | H(+) + 3-Oxohexanoyl-[acp] + NADPH ⇌ (R)-3-Hydroxyhexanoyl-[acp] + NADP(+) | intracellular | 1.1.1.100, 2.3.1.85, 2.3.1.86 | UMN798_1242 | -
(3R)-3-Hydroxybutanoyl-[acyl-carrier-protein] hydro-lyase | H2O + trans-Hex-2-enoyl-[acp] ⇌ (R)-3-Hydroxyhexanoyl-[acp] | intracellular | 2.3.1.85, 2.3.1.86, 4.2.1.58, 4.2.1.59 | UMN798_0248 or UMN798_1108 | -
(3R)-3-Hydroxybutanoyl-[acyl-carrier protein]:NADP+ oxidoreductase | H(+) + acetoacetyl-[acyl-carrier protein] + NADPH ⇌ NADP(+) + (3R)-3-Hydroxybutanoyl-[acyl-carrier protein] | intracellular | 1.1.1.100, 2.3.1.85, 2.3.1.86 | UMN798_1242 | -
(3R)-3-Hydroxybutanoyl-[acyl-carrier-protein] hydro-lyase | H2O + But-2-enoyl-[acyl-carrier protein] ⇌ (3R)-3-Hydroxybutanoyl-[acyl-carrier protein] | intracellular | 4.2.1.58, 4.2.1.59 | UMN798_0248 or UMN798_1108 | -
Tetradecanoyl-[acyl-carrier protein]:malonyl-CoA C-acyltransferase(decarboxylating, oxoacyl- and enoyl-reducing and thioester-hydrolysing) | H(+) + trans-Tetradec-2-enoyl-[acp] + NADPH ⇌ NADP(+) + myristoyl-[acyl-carrier protein] | intracellular | 1.3.1.10, 2.3.1.85 | UMN798_1788 | -
Tetradecanoyl-[acyl-carrier protein]:malonyl-[acyl-carrier-protein] C-acyltransferase (decarboxylating) | CO(2) + 3-oxopalmitoyl-[acyl-carrier protein] + holo-[acyl-carrier protein] ⇌ carboxyacetyl-[acyl-carrier protein] + myristoyl-[acyl-carrier protein] | intracellular | 2.3.1.179, 2.3.1.180, 2.3.1.41, 2.3.1.85, 2.3.1.86 | UMN798_1244 or UMN798_2565 | -
Acyl-[acyl-carrier-protein]:malonyl-[acyl-carrier-protein] C-acyltransferase (decarboxylating) | acetyl-[acyl-carrier protein] + carboxyacetyl-[acyl-carrier protein] ⇌ acetoacetyl-[acyl-carrier protein] + CO(2) + holo-[acyl-carrier protein] | intracellular | 2.3.1.179, 2.3.1.180, 2.3.1.41, 2.3.1.85, 2.3.1.86 | UMN798_1240 or UMN798_2565 or UMN798_1244 | -
acetyl-CoA:[acyl-carrier-protein] S-acetyltransferase | CoA + acetyl-[acyl-carrier protein] ⇌ acetyl-CoA(4-) + holo-[acyl-carrier protein] | intracellular | 2.3.1.179, 2.3.1.180, 2.3.1.38, 2.3.1.41, 2.3.1.85, 2.3.1.86 | UMN798_1240 | -
dodecanoyl-[acyl-carrier-protein]:malonyl-[acyl-carrier-protein] C-acyltransferase (decarboxylating) | CO(2) + 3-Oxotetradecanoyl-[acp] + holo-[acyl-carrier protein] ⇌ carboxyacetyl-[acyl-carrier protein] + a dodecanoyl-[acp] | intracellular | 2.3.1.179, 2.3.1.180, 2.3.1.41, 2.3.1.85, 2.3.1.86 | UMN798_1244 or UMN798_2565 | -
Dodecanoyl-[acyl-carrier protein]:malonyl-CoA C-acyltransferase(decarboxylating, oxoacyl- and enoyl-reducing) | H(+) + NADH(2-) + trans-Dodec-2-enoyl-[acp] ⇌ a dodecanoyl-[acp] + NAD(+) | intracellular | 1.3.1.9, 2.3.1.86 | UMN798_1788 | -
Dodecanoyl-[acyl-carrier protein]: malonyl-CoA C-acyltransferase(decarboxylating, oxoacyl- and enoyl-reducing and thioester-hydrolysing) | H(+) + trans-Dodec-2-enoyl-[acp] + NADPH ⇌ NADP(+) + a dodecanoyl-[acp] | intracellular | 1.3.1.10, 2.3.1.85 | UMN798_1788 | -
Decanoyl-[acyl-carrier protein]:malonyl-CoA C-acyltransferase(decarboxylating, oxoacyl- and enoyl-reducing and thioester-hydrolysing) | H(+) + trans-Dec-2-enoyl-[acp] + NADPH ⇌ decanoyl-[acyl-carrier protein] + NADP(+) | intracellular | 1.3.1.10, 2.3.1.85 | UMN798_1788 | -
Decanoyl-[acyl-carrier protein]:malonyl-[acyl-carrier-protein] C-acyltransferase (decarboxylating) | CO(2) + 3-Oxododecanoyl-[acp] + holo-[acyl-carrier protein] ⇌ decanoyl-[acyl-carrier protein] + carboxyacetyl-[acyl-carrier protein] | intracellular | 2.3.1.179, 2.3.1.180, 2.3.1.41, 2.3.1.85, 2.3.1.86 | UMN798_1244 or UMN798_2565 | -
Decanoyl-[acyl-carrier protein]:malonyl-CoA C-acyltransferase(decarboxylating, oxoacyl- and enoyl-reducing) | H(+) + NADH(2-) + trans-Dec-2-enoyl-[acp] ⇌ decanoyl-[acyl-carrier protein] + NAD(+) | intracellular | 1.3.1.9, 2.3.1.86 | UMN798_1788 | -
Tetradecanoyl-[acyl-carrier protein]:malonyl-CoA C-acyltransferase(decarboxylating, oxoacyl- and enoyl-reducing) | H(+) + NADH(2-) + trans-Tetradec-2-enoyl-[acp] ⇌ myristoyl-[acyl-carrier protein] + NAD(+) | intracellular | 1.3.1.9, 2.3.1.86 | UMN798_1788 | -
Octanoyl-[acyl-carrier protein]:malonyl-CoA C-acyltransferase(decarboxylating, oxoacyl- and enoyl-reducing) | H(+) + NADH(2-) + trans-Oct-2-enoyl-[acp] ⇌ NAD(+) + octanoyl-[acyl-carrier protein] | intracellular | 1.3.1.9, 2.3.1.86 | UMN798_1788 | -
Hexanoyl-[acyl-carrier protein]:malonyl-CoA C-acyltransferase(decarboxylating, oxoacyl- and enoyl-reducing) | H(+) + NADH(2-) + trans-Hex-2-enoyl-[acp] ⇌ Hexanoyl-[acp] + NAD(+) | intracellular | 1.3.1.9, 2.3.1.86 | UMN798_1788 | -
hexanoyl-[acyl-carrier protein]:malonyl-[acyl-carrier-protein] C-acyltransferase (decarboxylating) | CO(2) + 3-Oxooctanoyl-[acp] + holo-[acyl-carrier protein] ⇌ carboxyacetyl-[acyl-carrier protein] + Hexanoyl-[acp] | intracellular | 2.3.1.179, 2.3.1.180, 2.3.1.41, 2.3.1.85, 2.3.1.86 | UMN798_1244 or UMN798_2565 | -
Hexanoyl-[acyl-carrier protein]:oxoacyl- and enoyl-reducing and thioester-hydrolysing) | H(+) + trans-Hex-2-enoyl-[acp] + NADPH ⇌ Hexanoyl-[acp] + NADP(+) | intracellular | 1.3.1.10, 2.3.1.85 | UMN798_1788 | -
Octanoyl-[acyl-carrier protein]:malonyl-CoA C-acyltransferase(decarboxylating, oxoacyl- and enoyl-reducing and thioester-hydrolysing) | H(+) + trans-Oct-2-enoyl-[acp] + NADPH ⇌ NADP(+) + octanoyl-[acyl-carrier protein] | intracellular | 1.3.1.10, 2.3.1.85 | UMN798_1788 | -
Butyryl-[acyl-carrier protein]:malonyl-CoA C-acyltransferase(decarboxylating, oxoacyl- and enoyl-reducing and thioester-hydrolysing) | H(+) + But-2-enoyl-[acyl-carrier protein] + NADPH ⇌ Butyryl-[acp] + NADP(+) | intracellular | 1.3.1.10 | UMN798_1788 | -
butyryl-[acyl-carrier protein]:malonyl-[acyl-carrier-protein] C-acyltransferase (decarboxylating) | CO(2) + 3-Oxohexanoyl-[acp] + holo-[acyl-carrier protein] ⇌ carboxyacetyl-[acyl-carrier protein] + Butyryl-[acp] | intracellular | 2.3.1.179, 2.3.1.180, 2.3.1.41, 2.3.1.85, 2.3.1.86 | UMN798_1244 or UMN798_2565 | -
Butyryl-[acyl-carrier protein]:malonyl-CoA C-acyltransferase(decarboxylating, oxoacyl- and enoyl-reducing) | H(+) + NADH(2-) + But-2-enoyl-[acyl-carrier protein] ⇌ Butyryl-[acp] + NAD(+) | intracellular | 1.3.1.9, 2.3.1.86 | UMN798_1788 | -
Octanoyl-[acyl-carrier protein]:malonyl-[acyl-carrier-protein] C-acyltransferase (decarboxylating) | CO(2) + 3-Oxodecanoyl-[acp] + holo-[acyl-carrier protein] ⇌ carboxyacetyl-[acyl-carrier protein] + octanoyl-[acyl-carrier protein] | intracellular | 2.3.1.179, 2.3.1.180, 2.3.1.41, 2.3.1.85, 2.3.1.86 | UMN798_1244 or UMN798_2565 | -
Malonyl-CoA:[acyl-carrier-protein] S-malonyltransferase | CoA + carboxyacetyl-[acyl-carrier protein] ⇌ malonyl-CoA(5-) + holo-[acyl-carrier protein] | intracellular | 2.3.1.0, 2.3.1.39, 2.3.1.85, 2.3.1.86 | UMN798_1241 | -
Acetyl-CoA:carbon-dioxide ligase (ADP-forming) | H(+) + malonyl-CoA(5-) + ADP + phosphate ⇌ acetyl-CoA(4-) + ATP + bicarbonate | intracellular | 6.4.1.2 | UMN798_0253 or UMN798_2554 or UMN798_3675 or UMN798_3676 | -
Palmitate:CoA ligase (AMP-forming) | diphosphate(3-) + AMP + palmitoyl-CoA ⇌ palmitate + CoA + ATP | intracellular | 6.2.1.12, 6.2.1.3 | UMN798_1914 or MetaCyc_GH9O_1395_MONOMER | -